consensus_com (YunliEricHsieh/IMIC): Reactions with no subsystem (part 3 of 162)
Organism: an organism or community that the file does not name
46886 reactions and 11786 genes.

388. 3-oxoacyl-[acyl-carrier-protein] synthase (n-C14:1)
   H+ + Malonyl-acyl-carrierprotein--c0 + cis-dodec-5-enoyl-[acyl-carrier protein]-c0 → CO2 + ACP-c0 + 3-oxo-cis-myristol-7-eoyl-[acyl-carrier protein]-c0  (c 13)
   Genes: HLV40_RS03995 or HLV40_RS09940 or HLV40_RS10090 or HLV40_RS11840 or HLV40_RS16605

389. 3-oxoacyl-[acyl-carrier-protein] reductase (n-C14:1)
   H+ + Nicotinamide adenine dinucleotide phosphate - reduced + 3-oxo-cis-myristol-7-eoyl-[acyl-carrier protein]-c0 → Nicotinamide adenine dinucleotide phosphate + (R)-3-hydroxy-cis-myristol-7-eoyl-[acyl-carrier protein]-c0  (c 13)
   Genes: HLV40_RS03985

390. 3-hydroxyacyl-[acyl-carrier-protein] dehydratase (n-C14:1)
   (R)-3-hydroxy-cis-myristol-7-eoyl-[acyl-carrier protein]-c0 → H2O + trans-3-cis-7-myristoleoyl-[acyl-carrier protein]-c0  (c 13)
   Genes: HLV40_RS05705 or HLV40_RS11835

391. enoyl-[acyl-carrier-protein] reductase (NADH) (n-C14:1)
   H+ + Nicotinamide adenine dinucleotide - reduced + trans-3-cis-7-myristoleoyl-[acyl-carrier protein]-c0 → Tetradecenoyl-ACP-c0 + Nicotinamide adenine dinucleotide  (c 13)
   Genes: HLV40_RS04640

392. 3-oxoacyl-[acyl-carrier-protein] synthase (n-C16:1)
   H+ + Tetradecenoyl-ACP-c0 + Malonyl-acyl-carrierprotein--c0 → CO2 + ACP-c0 + 3-oxo-cis-palm-9-eoyl-[acyl-carrier protein]-c0  (c 13)
   Genes: HLV40_RS03995 or HLV40_RS09940 or HLV40_RS10090 or HLV40_RS11840 or HLV40_RS16605

393. 3-oxoacyl-[acyl-carrier-protein] reductase (n-C16:1)
   H+ + Nicotinamide adenine dinucleotide phosphate - reduced + 3-oxo-cis-palm-9-eoyl-[acyl-carrier protein]-c0 → Nicotinamide adenine dinucleotide phosphate + (R)-3-hydroxy-cis-palm-9-eoyl-[acyl-carrier protein]-c0  (c 13)
   Genes: HLV40_RS03985

394. 3-hydroxyacyl-[acyl-carrier-protein] dehydratase (n-C16:1)
   (R)-3-hydroxy-cis-palm-9-eoyl-[acyl-carrier protein]-c0 → H2O + trans-3-cis-9-palmitoleoyl-[acyl-carrier protein]-c0  (c 13)
   Genes: HLV40_RS05705 or HLV40_RS11835

395. enoyl-[acyl-carrier-protein] reductase (NADH) (n-C16:1)
   H+ + Nicotinamide adenine dinucleotide - reduced + trans-3-cis-9-palmitoleoyl-[acyl-carrier protein]-c0 → Hexadecenoyl-ACP-c0 + Nicotinamide adenine dinucleotide  (c 13)
   Genes: HLV40_RS04640

396. 3-oxoacyl-[acyl-carrier-protein] synthase (n-C18:1)
   H+ + Hexadecenoyl-ACP-c0 + Malonyl-acyl-carrierprotein--c0 → CO2 + ACP-c0 + 3-oxo-cis-vacc-11-enoyl-[acyl-carrier protein]-c0  (c 13)
   Genes: HLV40_RS01265

397. 3-oxoacyl-[acyl-carrier-protein] reductase (n-C18:1)
   H+ + Nicotinamide adenine dinucleotide phosphate - reduced + 3-oxo-cis-vacc-11-enoyl-[acyl-carrier protein]-c0 → Nicotinamide adenine dinucleotide phosphate + (R)-3-hydroxy-cis-vacc-11-enoyl-[acyl-carrier protein]-c0  (c 13)
   Genes: HLV40_RS03995 or HLV40_RS09940 or HLV40_RS10090 or HLV40_RS11840 or HLV40_RS16605

398. 3-hydroxyacyl-[acyl-carrier-protein] dehydratase (n-C18:1)
   (R)-3-hydroxy-cis-vacc-11-enoyl-[acyl-carrier protein]-c0 → H2O + trans-3-cis-11-vacceoyl-[acyl-carrier protein]-c0  (c 13)
   Genes: HLV40_RS05705 or HLV40_RS11835

399. enoyl-[acyl-carrier-protein] reductase (NADH) (n-C18:1)
   H+ + Nicotinamide adenine dinucleotide - reduced + trans-3-cis-11-vacceoyl-[acyl-carrier protein]-c0 → Octadecenoyl-ACP-c0 + Nicotinamide adenine dinucleotide  (c 13)
   Genes: HLV40_RS04640

400. 1-octadec-7-enoyl-sn-glycerol 3-phosphate O-acyltransferase (n-C18:1)
   Octadecenoyl-ACP-c0 + 1-octadec-11-enoyl-sn-glycerol 3-phosphate-c0 → 1,2-dioctadec-11-enoyl-sn-glycerol 3-phosphate + ACP-c0  (c 13)
   Genes: HLV40_RS02550

401. acyl-[acyl-carrier-protein] synthetase  (n-C16:1)_c
   ATP + hexadecenoate + ACP-c0 → 2 H+ + Diphosphate + Hexadecenoyl-ACP-c0 + AMP  (c 13)
   Genes: HLV40_RS03415

402. 1-hexadec-7-enoyl-sn-glycerol 3-phosphate O-acyltransferase (n-C16:1)
   Hexadecenoyl-ACP-c0 + 1-hexadec-9-enoyl-sn-glycerol 3-phosphate → 1,2-dihexadec-9-enoyl-sn-glycerol 3-phosphate + ACP-c0  (c 13)
   Genes: HLV40_RS02700 or HLV40_RS02145

403. palmitate-[acyl-carrier-protein] ligase_c
   Hexadecanoate (n-C16:0) + ATP + ACP-c0 → 2 H+ + Diphosphate + AMP + Palmitoyl-ACP-c0  (c 13)
   Genes: HLV40_RS09385

404. 3-oxoacyl-[acyl-carrier-protein] synthase (n-C18:0)
   H+ + Palmitoyl-ACP-c0 + Malonyl-acyl-carrierprotein--c0 → CO2 + ACP-c0 + 3-Oxooctadecanoyl-[acyl-carrier protein]-c0  (c 13)
   Genes: HLV40_RS03995 or HLV40_RS09940 or HLV40_RS10090 or HLV40_RS11840 or HLV40_RS16605

405. 3-oxoacyl-[acyl-carrier-protein] reductase (n-C18:0)
   H+ + Nicotinamide adenine dinucleotide phosphate - reduced + 3-Oxooctadecanoyl-[acyl-carrier protein]-c0 → Nicotinamide adenine dinucleotide phosphate + R-3-Hydroxyoctadecanoyl-acyl-carrierprotein--c0  (c 13)
   Genes: HLV40_RS03985

406. 3-hydroxyacyl-[acyl-carrier-protein] dehydratase (n-C18:0)
   R-3-Hydroxyoctadecanoyl-acyl-carrierprotein--c0 → H2O + trans-octadec-2-enoyl-[acyl-carrier protein]-c0  (c 13)
   Genes: HLV40_RS05705 or HLV40_RS11835

407. 3-oxoacyl-[acyl-carrier-protein] reductase (n-C18:0)
   Nicotinamide adenine dinucleotide phosphate + R-3-Hydroxyoctadecanoyl-acyl-carrierprotein--c0 → H+ + Nicotinamide adenine dinucleotide phosphate - reduced + 3-Oxooctadecanoyl-[acyl-carrier protein]-c0  (c 13)
   Genes: HLV40_RS03985

408. laurate-[acyl-carrier-protein] ligase_c
   ATP + Dodecanoate (n-C12:0) + ACP-c0 → H+ + Diphosphate + Dodecanoyl-ACP-c0 + AMP  (c 13)
   Genes: HLV40_RS06130

409. Dodecanoyl-[acyl-carrier-protein] hydrolase
   Dodecanoyl-ACP-c0 + H2O → H+ + Dodecanoate (n-C12:0) + ACP-c0  (c 13)
   Genes: HLV40_RS07430

410. Fatty acid synthase  n C140
   3 H+ + Malonyl CoA + Dodecanoate (n-C12:0) + 2 Nicotinamide adenine dinucleotide phosphate - reduced → CO2 + Tetradecanoate (n-C14:0) + 2 Nicotinamide adenine dinucleotide phosphate + Coenzyme A + H2O  (c 13)
   Genes: HLV40_RS09825

411. Fatty acid synthase  n C160
   3 H+ + Malonyl CoA + Tetradecanoate (n-C14:0) + 2 Nicotinamide adenine dinucleotide phosphate - reduced → Hexadecanoate (n-C16:0) + CO2 + 2 Nicotinamide adenine dinucleotide phosphate + Coenzyme A + H2O  (c 13)
   Genes: HLV40_RS09825

412. Fatty acid synthase  n C180
   3 H+ + Hexadecanoate (n-C16:0) + Malonyl CoA + 2 Nicotinamide adenine dinucleotide phosphate - reduced → CO2 + Octadecanoate (n-C18:0) + 2 Nicotinamide adenine dinucleotide phosphate + Coenzyme A + H2O  (c 13)
   Genes: HLV40_RS09825

413. 2-acyl-glycerophospho-ethanolamine acyltransferase (n-C18:0)
   Octadecanoate (n-C18:0) + ATP + 2-Acyl-sn-glycero-3-phosphoethanolamine (n-C18:0) → Diphosphate + AMP + Phosphatidylethanolamine (dioctadecanoyl, n-C18:0)  (c 13)

414. 2-acyl-glycerophospho-glycerol acyltransferase (n-C18:0)
   Octadecanoate (n-C18:0) + ATP + 2-Acyl-sn-glycero-3-phosphoglycerol (n-C18:0) → Diphosphate + AMP + Phosphatidylglycerol (dioctadecanoyl, n-C18:0)  (c 13)

415. Fatty acid  CoA ligase  octadecanoate
   Octadecanoate (n-C18:0) + ATP + Coenzyme A → Diphosphate + Stearoyl-CoA (n-C18:0CoA) + AMP  (c 13)
   Genes: HLV40_RS03290

416. Acyl-CoA dehydrogenase (octadecanoyl-CoA)
   Stearoyl-CoA (n-C18:0CoA) + Flavin adenine dinucleotide oxidized → Trans-Octadec-2-enoyl-CoA + Flavin adenine dinucleotide reduced  (c 13)

417. Acyl-CoA dehydrogenase (octadecanoyl-CoA)
   Trans-Octadec-2-enoyl-CoA + Flavin adenine dinucleotide reduced → Stearoyl-CoA (n-C18:0CoA) + Flavin adenine dinucleotide oxidized  (c 13)
   Genes: HLV40_RS01225 or HLV40_RS09675

418. Fatty-acid-CoA thioesterase (octadecanoate)
   Stearoyl-CoA (n-C18:0CoA) + H2O → H+ + Octadecanoate (n-C18:0) + Coenzyme A  (c 13)
   Genes: HLV40_RS01870

419. 2-acyl-glycerophospho-ethanolamine acyltransferase (n-C18:0)_c
   Octadecanoate (n-C18:0) + ATP + 2-Acyl-sn-glycero-3-phosphoethanolamine (n-C18:0) → H+ + Diphosphate + AMP + phosphatidylethanolamine dioctadecanoyl-c0  (c 13)
   Genes: HLV40_RS09385

420. 2-acyl-glycerophospho-glycerol acyltransferase (n-C18:0)_c
   2-Acyl-sn-glycero-3-phosphoglycerol octadecanoyl + Octadecanoate (n-C18:0) + ATP → H+ + Diphosphate + AMP + Phosphatidylglycerol dioctadecanoyl-c0  (c 13)
   Genes: HLV40_RS08905 and HLV40_RS10825

421. Lysophospholipase L2 (2-acylglycerophosphotidate, n-C18:0)_c
   2 H+ + Octadecanoate (n-C18:0) + Glycerol 3-phosphate → 2-octadecanoyl-sn-glycerol 3-phosphate + H2O  (c 13)
   Genes: HLV40_RS08390

422. Lysophospholipase L2 (2-acylglycerophosphotidate, n-C18:0)_c
   2-octadecanoyl-sn-glycerol 3-phosphate + H2O → 2 H+ + Octadecanoate (n-C18:0) + Glycerol 3-phosphate  (c 13)
   Genes: HLV40_RS08390

423. Phospholipase A1 (phosphatidate, n-C18:0) (periplasm)_c
   H+ + Octadecanoate (n-C18:0) + 2-octadecanoyl-sn-glycerol 3-phosphate → 1,2-dioctadecanoyl-sn-glycerol 3-phosphate-c0 + H2O  (c 13)
   Genes: HLV40_RS08905 and HLV40_RS10825

424. Phospholipase A1 (phosphatidate, n-C18:0) (periplasm)_c
   1,2-dioctadecanoyl-sn-glycerol 3-phosphate-c0 + H2O → H+ + Octadecanoate (n-C18:0) + 2-octadecanoyl-sn-glycerol 3-phosphate  (c 13)
   Genes: HLV40_RS14545

425. Lysophospholipase L2 (2-acylglycerophosphoethanolamine, n-C18:0)_c
   H+ + Octadecanoate (n-C18:0) + Glycerophosphoethanolamine-c0 → 2-Acyl-sn-glycero-3-phosphoethanolamine (n-C18:0) + H2O  (c 13)
   Genes: HLV40_RS09465

426. Lysophospholipase L2 (2-acylglycerophosphoethanolamine, n-C18:0)_c
   2-Acyl-sn-glycero-3-phosphoethanolamine (n-C18:0) + H2O → H+ + Octadecanoate (n-C18:0) + Glycerophosphoethanolamine-c0  (c 13)
   Genes: HLV40_RS06640

427. Lysophospholipase L1 (2-acylglycerophosphotidate, n-C18:0) (periplasm)_c
   H+ + Octadecanoate (n-C18:0) + Glycerol 3-phosphate → 1-octadecanoyl-sn-glycerol 3-phosphate-c0 + H2O  (c 13)
   Genes: HLV40_RS04390

428. 1-octadecanoyl-sn-glycerol 3-phosphate O-acyltransferase (n-C18:0)
   H+ + Octadecanoyl-ACP-c0 + 1-octadecanoyl-sn-glycerol 3-phosphate-c0 → 1,2-dioctadecanoyl-sn-glycerol 3-phosphate-c0 + ACP-c0  (c 13)
   Genes: HLV40_RS02700 or HLV40_RS02145

429. CDP-diacylglycerol synthetase (n-C18:0)_c
   CTP + 1,2-dioctadecanoyl-sn-glycerol 3-phosphate-c0 → H+ + Diphosphate + CDP-1,2-dioctadecanoylglycerol-c0  (c 13)
   Genes: HLV40_RS11605

430. Phosphatidylglycerol synthase (n-C18:0)
   Glycerol 3-phosphate + CDP-1,2-dioctadecanoylglycerol-c0 → CMP + Phosphatidylglycerophosphate dioctadecanoyl-c0  (c 13)
   Genes: HLV40_RS00840

431. phosphatidylglycerol phosphate phosphatase (periplasm, n-C18:0)
   Phosphatidylglycerophosphate dioctadecanoyl-c0 + H2O → H+ + Phosphatidylglycerol dioctadecanoyl-c0 + Phosphate  (c 13)

432. Phosphatidylserine syntase (n-C18:0)_c
   CDP-1,2-dioctadecanoylglycerol-c0 + L-Serine → 2 H+ + CMP + phosphatidylserine dioctadecanoyl-c0  (c 13)
   Genes: HLV40_RS08905 and HLV40_RS10825

433. Phosphatidylserine decarboxylase (n-C18:0)
   2 H+ + phosphatidylserine dioctadecanoyl-c0 → CO2 + phosphatidylethanolamine dioctadecanoyl-c0  (c 13)
   Genes: HLV40_RS12805

434. acyl-[acyl-carrier-protein] synthetase  (n-C14:1)_c
   ATP + tetradecenoate + ACP-c0 → 2 H+ + Diphosphate + Tetradecenoyl-ACP-c0 + AMP  (c 13)
   Genes: HLV40_RS08905 and HLV40_RS10825

435. 1-tetradec-7-enoyl-sn-glycerol 3-phosphate O-acyltransferase (n-C14:1)
   Tetradecenoyl-ACP-c0 + 1-tetradec-7-enoyl-sn-glycerol 3-phosphate → 1,2-ditetradec-7-enoyl-sn-glycerol 3-phosphate + ACP-c0  (c 13)
   Genes: HLV40_RS02700 or HLV40_RS02145

436. acyl-[acyl-carrier-protein] synthetase  (n-C10:0)_c
   Decanoate (n-C10:0) + ATP + ACP-c0 → H+ + Diphosphate + AMP + Decanoyl-ACP-c0  (c 13)
   Genes: HLV40_RS11605

437. R08158
   Decanoyl-ACP-c0 + H2O → H+ + Decanoate (n-C10:0) + ACP-c0  (c 13)

438. RXN-13614.c
   Decanoate (n-C10:0) + ATP + Coenzyme A → H+ + Decanoyl-CoA (n-C10:0CoA) + Diphosphate + AMP  (c 13)

439. Acyl-CoA dehydrogenase (decanoyl-CoA)
   Decanoyl-CoA (n-C10:0CoA) + Nicotinamide adenine dinucleotide → H+ + Nicotinamide adenine dinucleotide - reduced + Trans-Dec-2-enoyl-CoA  (c 13)
   Genes: HLV40_RS03505 or HLV40_RS13125

440. Acyl-CoA dehydrogenase (decanoyl-CoA)
   Trans-Dec-2-enoyl-CoA + Flavin adenine dinucleotide reduced → Decanoyl-CoA (n-C10:0CoA) + Flavin adenine dinucleotide oxidized  (c 13)
   Genes: HLV40_RS03505 or HLV40_RS13125

441. Acyl-CoA dehydrogenase (decanoyl-CoA)
   Decanoyl-CoA (n-C10:0CoA) + Flavin adenine dinucleotide oxidized → Trans-Dec-2-enoyl-CoA + Flavin adenine dinucleotide reduced  (c 13)
   Genes: HLV40_RS03505

442. 3-hydroxyacyl-CoA dehydratase (3-hydroxydecanoyl-CoA)
   Trans-Dec-2-enoyl-CoA + H2O → (S)-3-Hydroxydecanoyl-CoA  (c 13)
   Genes: HLV40_RS15605

443. 3-hydroxyacyl-CoA dehydratase (3-hydroxydecanoyl-CoA)
   (S)-3-Hydroxydecanoyl-CoA → Trans-Dec-2-enoyl-CoA + H2O  (c 13)
   Genes: HLV40_RS15605

444. Decanoyl-CoA:(acceptor) 2,3-oxidoreductase
   Trans-Dec-2-enoyl-CoA + Flavin adenine dinucleotide reduced → H+ + Decanoyl-CoA (n-C10:0CoA) + FAD-c0  (c 13)
   Genes: HLV40_RS15605

445. Fatty-acid-CoA thioesterase (decanoate)
   Decanoyl-CoA (n-C10:0CoA) + H2O → H+ + Decanoate (n-C10:0) + Coenzyme A  (c 13)
   Genes: HLV40_RS01870

446. aldehyde dehydrogenase [NAD(P)+]
   2 H+ + Nicotinamide adenine dinucleotide - reduced + Decanoate (n-C10:0) → Decanal-c0 + Nicotinamide adenine dinucleotide + H2O  (c 13)
   Genes: HLV40_RS00235 or HLV40_RS03530 or HLV40_RS04580 or HLV40_RS05375 or HLV40_RS09930 or HLV40_RS10285 or HLV40_RS11035 or HLV40_RS11535 or HLV40_RS12360 or HLV40_RS14380

447. aldehyde dehydrogenase [NAD(P)+]
   Decanal-c0 + Nicotinamide adenine dinucleotide + H2O → 2 H+ + Nicotinamide adenine dinucleotide - reduced + Decanoate (n-C10:0)  (c 13)
   Genes: HLV40_RS00235 or HLV40_RS03530 or HLV40_RS04580 or HLV40_RS05375 or HLV40_RS09930 or HLV40_RS10285 or HLV40_RS11035 or HLV40_RS11535 or HLV40_RS12360 or HLV40_RS14380

448. Decanoyl-CoA:(acceptor) 2,3-oxidoreductase
   H+ + Decanoyl-CoA (n-C10:0CoA) + FAD-c0 → Trans-Dec-2-enoyl-CoA + Flavin adenine dinucleotide reduced  (c 13)
   Genes: HLV40_RS15605

449. acyl-CoA oxidase
   Decanoyl-CoA (n-C10:0CoA) + O2 → Trans-Dec-2-enoyl-CoA + Hydrogen peroxide  (c 13)

450. D-Sorbitol:(acceptor) 1-oxidoreductase
   H+ + FAD-c0 + D-Sorbitol → Flavin adenine dinucleotide reduced + L-Sorbose-c0  (c 13)
   Genes: HLV40_RS06045

451. L-iditol:NAD+ 2-oxidoreductase
   H+ + Nicotinamide adenine dinucleotide - reduced + L-Sorbose-c0 → L-Iditol-c0 + Nicotinamide adenine dinucleotide  (c 13)
   Genes: HLV40_RS00235 or HLV40_RS03530 or HLV40_RS05375 or HLV40_RS09930 or HLV40_RS11035 or HLV40_RS11535 or HLV40_RS12360 or HLV40_RS14380

452. L-iditol:NAD+ 2-oxidoreductase
   L-Iditol-c0 + Nicotinamide adenine dinucleotide → H+ + Nicotinamide adenine dinucleotide - reduced + L-Sorbose-c0  (c 13)
   Genes: HLV40_RS00235 or HLV40_RS03530 or HLV40_RS05375 or HLV40_RS09930 or HLV40_RS11035 or HLV40_RS11535 or HLV40_RS12360 or HLV40_RS14380

453. Octanoyl-CoA:oxygen 2-oxidoreductase
   H+ + Octanoyl-CoA (n-C8:0CoA) + FAD-c0 → Flavin adenine dinucleotide reduced + Trans-Oct-2-enoyl-CoA  (c 13)
   Genes: HLV40_RS02200 and HLV40_RS12235 and HLV40_RS15525

454. 3-hydroxyacyl-CoA dehydratase (3-hydroxyoctanoyl-CoA)
   Trans-Oct-2-enoyl-CoA + H2O → (S)-3-Hydroxyoctanoyl-CoA  (c 13)
   Genes: HLV40_RS15605

455. 3-hydroxyacyl-CoA dehydratase (3-hydroxyoctanoyl-CoA)
   (S)-3-Hydroxyoctanoyl-CoA → Trans-Oct-2-enoyl-CoA + H2O  (c 13)
   Genes: HLV40_RS15605

456. Octanoyl-CoA:oxygen 2-oxidoreductase
   Flavin adenine dinucleotide reduced + Trans-Oct-2-enoyl-CoA → H+ + Octanoyl-CoA (n-C8:0CoA) + FAD-c0  (c 13)
   Genes: HLV40_RS13125 or HLV40_RS14525

457. Lauroyl-CoA:(acceptor) 2,3-oxidoreductase
   H+ + Dodecanoyl-CoA (n-C12:0CoA) + FAD-c0 → Trans-Dodec-2-enoyl-CoA + Flavin adenine dinucleotide reduced  (c 13)
   Genes: HLV40_RS01780 or HLV40_RS14775

458. Acyl-CoA dehydrogenase (dodecanoyl-CoA)
   Trans-Dodec-2-enoyl-CoA + Flavin adenine dinucleotide reduced → Dodecanoyl-CoA (n-C12:0CoA) + Flavin adenine dinucleotide oxidized  (c 13)
   Genes: HLV40_RS03505

459. Acyl-CoA dehydrogenase (dodecanoyl-CoA)
   Dodecanoyl-CoA (n-C12:0CoA) + Nicotinamide adenine dinucleotide → H+ + Nicotinamide adenine dinucleotide - reduced + Trans-Dodec-2-enoyl-CoA  (c 13)
   Genes: HLV40_RS03505 or HLV40_RS13125

460. 3-hydroxyacyl-CoA dehydratase (3-hydroxydodecanoyl-CoA)
   Trans-Dodec-2-enoyl-CoA + H2O → (S)-3-Hydroxydodecanoyl-CoA  (c 13)
   Genes: HLV40_RS15605

461. 3-hydroxyacyl-CoA dehydratase (3-hydroxydodecanoyl-CoA)
   (S)-3-Hydroxydodecanoyl-CoA → Trans-Dodec-2-enoyl-CoA + H2O  (c 13)
   Genes: HLV40_RS15605

462. Lauroyl-CoA:(acceptor) 2,3-oxidoreductase
   Trans-Dodec-2-enoyl-CoA + Flavin adenine dinucleotide reduced → H+ + Dodecanoyl-CoA (n-C12:0CoA) + FAD-c0  (c 13)
   Genes: HLV40_RS01780 or HLV40_RS14775

463. Acyl-CoA dehydrogenase (dodecanoyl-CoA)
   Dodecanoyl-CoA (n-C12:0CoA) + Flavin adenine dinucleotide oxidized → Trans-Dodec-2-enoyl-CoA + Flavin adenine dinucleotide reduced  (c 13)
   Genes: HLV40_RS03505

464. 3-cis-Dodecenoyl-CoA delta3-cis-delta2-trans-isomerase
   H+ + Trans-Dodec-2-enoyl-CoA → (3Z)-Dodecenoyl-CoA-c0  (c 13)
   Genes: HLV40_RS11455

465. 3-cis-Dodecenoyl-CoA delta3-cis-delta2-trans-isomerase
   (3Z)-Dodecenoyl-CoA-c0 → H+ + Trans-Dodec-2-enoyl-CoA  (c 13)
   Genes: HLV40_RS11455

466. Fatty-acid-CoA thioesterase (dodecanoate)
   Dodecanoyl-CoA (n-C12:0CoA) + H2O → H+ + Dodecanoate (n-C12:0) + Coenzyme A  (c 13)
   Genes: HLV40_RS01870 or HLV40_RS09800

467. Long-Chain-Fatty-Acid Coenzyme A Ligase
   ATP + Dodecanoate (n-C12:0) + Coenzyme A → Diphosphate + Dodecanoyl-CoA (n-C12:0CoA) + AMP  (c 13)
   Genes: HLV40_RS01870

468. acyl-CoA oxidase
   Dodecanoyl-CoA (n-C12:0CoA) + O2 → Trans-Dodec-2-enoyl-CoA + Hydrogen peroxide  (c 13)

469. aldehyde dehydrogenase [NAD(P)+]
   2 H+ + Nicotinamide adenine dinucleotide - reduced + Dodecanoate (n-C12:0) → Dodecanal-c0 + Nicotinamide adenine dinucleotide + H2O  (c 13)
   Genes: HLV40_RS00235 or HLV40_RS03530 or HLV40_RS04580 or HLV40_RS05375 or HLV40_RS09930 or HLV40_RS10285 or HLV40_RS11035 or HLV40_RS11535 or HLV40_RS12360 or HLV40_RS14380

470. aldehyde dehydrogenase [NAD(P)+]
   Dodecanal-c0 + Nicotinamide adenine dinucleotide + H2O → 2 H+ + Nicotinamide adenine dinucleotide - reduced + Dodecanoate (n-C12:0)  (c 13)
   Genes: HLV40_RS00235 or HLV40_RS03530 or HLV40_RS04580 or HLV40_RS05375 or HLV40_RS09930 or HLV40_RS10285 or HLV40_RS11035 or HLV40_RS11535 or HLV40_RS12360 or HLV40_RS14380

471. Lysophospholipase L2 (2-acylglycerophosphotidate, n-C12:0)_c
   2 H+ + Dodecanoate (n-C12:0) + Glycerol 3-phosphate → 2-dodecanoyl-sn-glycerol 3-phosphate + H2O  (c 13)
   Genes: HLV40_RS07740

472. Lysophospholipase L2 (2-acylglycerophosphotidate, n-C12:0)_c
   2-dodecanoyl-sn-glycerol 3-phosphate + H2O → 2 H+ + Dodecanoate (n-C12:0) + Glycerol 3-phosphate  (c 13)
   Genes: HLV40_RS12865

473. Lysophospholipase L1 (2-acylglycerophosphotidate, n-C12:0) (periplasm)_c
   H+ + Dodecanoate (n-C12:0) + Glycerol 3-phosphate → 1-dodecanoyl-sn-glycerol 3-phosphate + H2O  (c 13)
   Genes: HLV40_RS05645 or HLV40_RS10655 or HLV40_RS12845 or HLV40_RS09905 or HLV40_RS10655

474. 1-tetradecanoyl-sn-glycerol 3-phosphate O-acyltransferase (n-C12:0)
   H+ + 1-dodecanoyl-sn-glycerol 3-phosphate + Dodecanoyl-ACP-c0 → 1,2-didodecanoyl-sn-glycerol 3-phosphate + ACP-c0  (c 13)
   Genes: HLV40_RS02700 or HLV40_RS02145

475. [Acyl-carrier-protein] acetyltransferase_c
   Tetradecanoyl-CoA (n-C14:0CoA) + ACP-c0 → Coenzyme A + Myristoyl-ACP-c0  (c 13)
   Genes: HLV40_RS15730

476. R08159
   Myristoyl-ACP-c0 + H2O → H+ + Tetradecanoate (n-C14:0) + ACP-c0  (c 13)

477. Fatty acid synthase  n C161
   4 H+ + Malonyl CoA + Tetradecanoate (n-C14:0) + O2 + 3 Nicotinamide adenine dinucleotide phosphate - reduced → Hexadecenoate (n-C16:1) + CO2 + 3 Nicotinamide adenine dinucleotide phosphate + Coenzyme A + 3 H2O  (c 13)
   Genes: HLV40_RS09825

478. Fatty acid  CoA ligase  hexadecenoate
   Hexadecenoate (n-C16:1) + ATP + Coenzyme A → Diphosphate + Hexadecenoyl-CoA (n-C16:1CoA) + AMP  (c 13)
   Genes: HLV40_RS03290

479. Fatty-acid-CoA thioesterase (hexadecenoate)
   Hexadecenoyl-CoA (n-C16:1CoA) + H2O → H+ + Hexadecenoate (n-C16:1) + Coenzyme A  (c 13)
   Genes: HLV40_RS01870

480. aldehyde dehydrogenase [NAD(P)+]
   2 H+ + Nicotinamide adenine dinucleotide - reduced + Tetradecanoate (n-C14:0) → tetradecanal-c0 + Nicotinamide adenine dinucleotide + H2O  (c 13)
   Genes: HLV40_RS00235 or HLV40_RS03530 or HLV40_RS04580 or HLV40_RS05375 or HLV40_RS09930 or HLV40_RS10285 or HLV40_RS11035 or HLV40_RS11535 or HLV40_RS12360 or HLV40_RS14380

481. aldehyde dehydrogenase [NAD(P)+]
   tetradecanal-c0 + Nicotinamide adenine dinucleotide + H2O → 2 H+ + Nicotinamide adenine dinucleotide - reduced + Tetradecanoate (n-C14:0)  (c 13)
   Genes: HLV40_RS00235 or HLV40_RS03530 or HLV40_RS04580 or HLV40_RS05375 or HLV40_RS09930 or HLV40_RS10285 or HLV40_RS11035 or HLV40_RS11535 or HLV40_RS12360 or HLV40_RS14380

482. Lysophospholipase L2 (2-acylglycerophosphoethanolamine, n-C14:0)_c
   H+ + Tetradecanoate (n-C14:0) + Glycerophosphoethanolamine-c0 → 2-Acyl-sn-glycero-3-phosphoethanolamine tetradecanoyl + H2O  (c 13)
   Genes: HLV40_RS11835 or HLV40_RS05705

483. Lysophospholipase L2 (2-acylglycerophosphoethanolamine, n-C14:0)_c
   2-Acyl-sn-glycero-3-phosphoethanolamine tetradecanoyl + H2O → H+ + Tetradecanoate (n-C14:0) + Glycerophosphoethanolamine-c0  (c 13)
   Genes: HLV40_RS11835 or HLV40_RS05705

484. Lysophospholipase L1 (2-acylglycerophosphoethanolamine, n-C14:0) (periplasm)_c
   H+ + Tetradecanoate (n-C14:0) + Glycerophosphoethanolamine-c0 → H2O + 1-Acyl-sn-glycero-3-phosphoethanolamine tetradecanoyl  (c 13)
   Genes: HLV40_RS13090

485. Lysophospholipase L1 (2-acylglycerophosphoethanolamine, n-C14:0) (periplasm)_c
   H2O + 1-Acyl-sn-glycero-3-phosphoethanolamine tetradecanoyl → H+ + Tetradecanoate (n-C14:0) + Glycerophosphoethanolamine-c0  (c 13)
   Genes: HLV40_RS01870

486. Lysophospholipase L2 (2-acylglycerophosphoglycerol, n-C14:0)_c
   H+ + Glycerophosphoglycerol + Tetradecanoate (n-C14:0) → 2-Acyl-sn-glycero-3-phosphoglycerol tetradecanoyl + H2O  (c 13)
   Genes: HLV40_RS00950

487. Lysophospholipase L2 (2-acylglycerophosphoglycerol, n-C14:0)_c
   2-Acyl-sn-glycero-3-phosphoglycerol tetradecanoyl + H2O → H+ + Glycerophosphoglycerol + Tetradecanoate (n-C14:0)  (c 13)
   Genes: HLV40_RS00950

488. Glycerophosphodiester phosphodiesterase (Glycerophosphoglycerol)
   Glycerophosphoglycerol + H2O → H+ + Glycerol 3-phosphate + Glycerol  (c 13)
   Genes: HLV40_RS01210 or HLV40_RS04760

489. Acyl-phosphate:glycerol-3-phosphate acyltransferase (C16:1)
   Glycerol 3-phosphate + Hexadecanoyl-phosphate (n-C16:1) → H+ + Phosphate + 1-hexadec-9-enoyl-sn-glycerol 3-phosphate  (c 13)
   Genes: HLV40_RS06540

490. 1-hexadec-7-enoyl-sn-glycerol 3-phosphate O-acyltransferase (n-C16:1)
   Cis-hexadec-9-enoyl-[acyl-carrier protein] (n-C16:1) + 1-hexadec-9-enoyl-sn-glycerol 3-phosphate → Acyl carrier protein + 1,2-dihexadec-9-enoyl-sn-glycerol 3-phosphate  (c 13)
   Genes: HLV40_RS03775

491. 3 Hydroxyacyl ACPCoA Transacylase
   Acyl carrier protein + (R)-Hydroxyoctanoyl-CoA → Coenzyme A + (R)-3-Hydroxyoctanoyl-[acyl-carrier protein]  (c 13)

492. 3 Hydroxyacyl ACPCoA Transacylase
   Coenzyme A + (R)-3-Hydroxyoctanoyl-[acyl-carrier protein] → Acyl carrier protein + (R)-Hydroxyoctanoyl-CoA  (c 13)
   Genes: HLV40_RS05705 or HLV40_RS11835

493. R hydroxy acyl CoA thioesterase  C80
   H2O + (R)-Hydroxyoctanoyl-CoA → H+ + 3 hydroxyoctanoic acid + Coenzyme A  (c 13)
   Genes: HLV40_RS01870

494. R 3 Hydroxyacid Acyl CoA Synthetase  C80
   3 hydroxyoctanoic acid + ATP + Coenzyme A → Diphosphate + AMP + (R)-Hydroxyoctanoyl-CoA  (c 13)
   Genes: HLV40_RS03290

495. 3R  3 Hydroxyacyl CoANADP oxidoreductase
   Nicotinamide adenine dinucleotide phosphate + (R)-Hydroxyoctanoyl-CoA → H+ + 3-Oxooctanoyl-CoA + Nicotinamide adenine dinucleotide phosphate - reduced  (c 13)
   Genes: HLV40_RS03985

496. 3-ketoacyl-CoA thiolase
   3-Oxooctanoyl-CoA + Coenzyme A → Hexanoyl-CoA (n-C6:0CoA) + Acetyl-CoA  (c 13)
   Genes: HLV40_RS15610

497. Acyl-CoA dehydrogenase (hexanoyl-CoA)
   Hexanoyl-CoA (n-C6:0CoA) + Flavin adenine dinucleotide oxidized → Trans-Hex-2-enoyl-CoA + Flavin adenine dinucleotide reduced  (c 13)
   Genes: HLV40_RS03505

498. trans-2-hexenoyl-CoA  reductase (NAD+)
   H+ + Nicotinamide adenine dinucleotide - reduced + Trans-Hex-2-enoyl-CoA → Hexanoyl-CoA (n-C6:0CoA) + Nicotinamide adenine dinucleotide  (c 13)
   Genes: HLV40_RS03290

499. Fatty-acid-CoA thioesterase (hexanoate)
   Hexanoyl-CoA (n-C6:0CoA) + H2O → H+ + Hexanoate (n-C6:0) + Coenzyme A  (c 13)
   Genes: HLV40_RS01870

500. Fatty acid  CoA ligase  hexanoate
   Hexanoate (n-C6:0) + ATP + Coenzyme A → Diphosphate + Hexanoyl-CoA (n-C6:0CoA) + AMP  (c 13)
   Genes: HLV40_RS03290

501. Hexanoyl-CoA:(acceptor) 2,3-oxidoreductase
   H+ + Hexanoyl-CoA (n-C6:0CoA) + FAD-c0 → Trans-Hex-2-enoyl-CoA + Flavin adenine dinucleotide reduced  (c 13)
   Genes: HLV40_RS13125 or HLV40_RS14525

502. Acyl-CoA dehydrogenase (hexanoyl-CoA)
   Trans-Hex-2-enoyl-CoA + Flavin adenine dinucleotide reduced → Hexanoyl-CoA (n-C6:0CoA) + Flavin adenine dinucleotide oxidized  (c 13)
   Genes: HLV40_RS03505

503. Acetyl-CoA:hexanoate-CoA transferase
   Hexanoyl-CoA (n-C6:0CoA) + Acetate → Acetyl-CoA + Hexanoate (n-C6:0)  (c 13)
   Genes: HLV40_RS02385

504. Glucosamine-1-phosphate N-acetyltransferase
   Acetyl-CoA + D-Glucosamine 1-phosphate → H+ + N-Acetyl-D-glucosamine 1-phosphate + Coenzyme A  (c 13)
   Genes: HLV40_RS04320

505. UDP-N-acetylglucosamine diphosphorylase
   H+ + UTP + N-Acetyl-D-glucosamine 1-phosphate → Diphosphate + UDP-N-acetyl-D-glucosamine  (c 13)
   Genes: HLV40_RS00560

506. UDP-N-acetylglucosamine 4-epimerase
   UDP-N-acetyl-D-glucosamine → UDP-N-acetyl-D-galactosamine  (c 13)
   Genes: HLV40_RS00435

507. UDP-N-acetylglucosamine 4-epimerase
   UDP-N-acetyl-D-galactosamine → UDP-N-acetyl-D-glucosamine  (c 13)

508. UDP-N-acetylglucosamine 1-carboxyvinyltransferase
   UDP-N-acetyl-D-glucosamine + Phosphoenolpyruvate → UDP-N-acetyl-3-O-(1-carboxyvinyl)-D-glucosamine + Phosphate  (c 13)
   Genes: HLV40_RS08000

509. UDP-N-acetylenolpyruvoylglucosamine reductase; UDP-N-acetylmuramate:NADP+ oxidoreductase
   H+ + UDP-N-acetyl-3-O-(1-carboxyvinyl)-D-glucosamine + Nicotinamide adenine dinucleotide phosphate - reduced → UDP-N-acetylmuramate + Nicotinamide adenine dinucleotide phosphate  (c 13)
   Genes: HLV40_RS02020 or HLV40_RS03675

510. UDP-N-acetylmuramoyl-L-alanine synthetase
   L-Alanine + UDP-N-acetylmuramate + ATP → H+ + ADP + UDP-N-acetylmuramoyl-L-alanine + Phosphate  (c 13)
   Genes: HLV40_RS03935 or HLV40_RS13870

511. UDP-N-acetylmuramoyl-L-alanyl-D-glutamate synthetase
   ATP + D-Glutamate + UDP-N-acetylmuramoyl-L-alanine → H+ + ADP + UDP-N-acetylmuramoyl-L-alanyl-D-glutamate + Phosphate  (c 13)
   Genes: HLV40_RS00565 or HLV40_RS03660

512. UDP-N-acetylmuramoyl-L-alanyl-D-glutamyl-meso-2,6-diaminopimelate synthetase
   ATP + Meso-2,6-Diaminoheptanedioate + UDP-N-acetylmuramoyl-L-alanyl-D-glutamate → H+ + UDP-N-acetylmuramoyl-L-alanyl-D-gamma-glutamyl-meso-2,6-diaminopimelate + ADP + Phosphate  (c 13)
   Genes: HLV40_RS14035

513. UDP-N-acetylmuramoyl-L-alanyl-D-glutamyl-meso-2,6-diaminopimeloyl-D-alanyl-D-alanine synthetase
   D-Alanyl-D-alanine + UDP-N-acetylmuramoyl-L-alanyl-D-gamma-glutamyl-meso-2,6-diaminopimelate + ATP → H+ + ADP + UDP-N-acetylmuramoyl-L-alanyl-D-glutamyl-meso-2,6-diaminopimeloyl-D-alanyl-D-alanine + Phosphate  (c 13)
   Genes: HLV40_RS03660

514. Phospho-N-acetylmuramoyl-pentapeptide-transferase (meso-2,6-diaminopimelate)
   UDP-N-acetylmuramoyl-L-alanyl-D-glutamyl-meso-2,6-diaminopimeloyl-D-alanyl-D-alanine + Undecaprenyl phosphate → UMP + Undecaprenyl-diphospho-N-acetylmuramoyl-L-alanyl-D-glutamyl-meso-2,6-diaminopimeloyl-D-alanyl-D-alanine  (c 13)
   Genes: HLV40_RS09325 or HLV40_RS13595 or HLV40_RS14545 or HLV40_RS14535 or (HLV40_RS13595 and HLV40_RS14545) or (HLV40_RS14545 and HLV40_RS14535)

515. UMP kinase
   UMP + ATP → UDP + ADP  (c 13)

516. UDP-galactose:undecaprenyl-phosphate galactose phosphotransferase
   UMP + alpha-D-Galactosyl-diphosphoundecaprenol-c0 → UDPgalactose + Undecaprenylphosphate-c0  (c 13)
   Genes: HLV40_RS05050 or HLV40_RS09230 or HLV40_RS14205

517. UDP-galactose:undecaprenyl-phosphate galactose phosphotransferase
   UDPgalactose + Undecaprenylphosphate-c0 → UMP + alpha-D-Galactosyl-diphosphoundecaprenol-c0  (c 13)
   Genes: HLV40_RS09615

518. UDPMurAc(oyl-L-Ala-D-gamma-Glu-L-Lys-D-Ala-D-Ala):undecaprenyl-phosphate phospho-N-acetylmuramoyl-pentapeptide-transferase
   UMP + MurAc(oyl-L-Ala-D-gamma-Glu-L-Lys-D-Ala-D-Ala)-diphospho- undecaprenol-c0 → UDPMurAc(oyl-L-Ala-D-gamma-Glu-L-Lys-D-Ala-D-Ala)-c0 + Undecaprenylphosphate-c0  (c 13)
   Genes: HLV40_RS00545

519. UDPMurAc(oyl-L-Ala-D-gamma-Glu-L-Lys-D-Ala-D-Ala):undecaprenyl-phosphate phospho-N-acetylmuramoyl-pentapeptide-transferase
   UDPMurAc(oyl-L-Ala-D-gamma-Glu-L-Lys-D-Ala-D-Ala)-c0 + Undecaprenylphosphate-c0 → UMP + MurAc(oyl-L-Ala-D-gamma-Glu-L-Lys-D-Ala-D-Ala)-diphospho- undecaprenol-c0  (c 13)
   Genes: HLV40_RS00545

520. UDP-N-acetylmuramoyl-L-alanyl-gamma-D-glutamyl-meso-2,6-diaminopimeloyl-D-alanyl-D-alanine:undecaprenyl-phosphate phospho-N-acetylmuramoyl-pentapeptide-transferase
   UMP + Undecaprenyl-diphospho-N-acetylmuramoyl-L-alanyl-D-glutamyl-meso-2-6-diaminopimeloyl-D-alanyl-D-alanine-c0 → Undecaprenylphosphate-c0 + UDP-N-acetylmuramoyl-L-alanyl-D-glutamyl-6-carboxy-L-lysyl-D-alanyl- D-alanine-c0  (c 13)
   Genes: HLV40_RS00495

521. UDP-N-acetylmuramoyl-L-alanyl-gamma-D-glutamyl-meso-2,6-diaminopimeloyl-D-alanyl-D-alanine:undecaprenyl-phosphate phospho-N-acetylmuramoyl-pentapeptide-transferase
   Undecaprenylphosphate-c0 + UDP-N-acetylmuramoyl-L-alanyl-D-glutamyl-6-carboxy-L-lysyl-D-alanyl- D-alanine-c0 → UMP + Undecaprenyl-diphospho-N-acetylmuramoyl-L-alanyl-D-glutamyl-meso-2-6-diaminopimeloyl-D-alanyl-D-alanine-c0  (c 13)
   Genes: HLV40_RS05235

522. UDP-N-acetyl-D-glucosamine:undecaprenyl-diphospho-N-acetylmuramoyl-L-alanyl-gamma-D-glutamyl-meso-2,6-diaminopimeloyl-D-alanyl-D-alanine 4-beta-N-acetylglucosaminlytransferase
   UDP-N-acetyl-D-glucosamine + Undecaprenyl-diphospho-N-acetylmuramoyl-L-alanyl-D-glutamyl-meso-2-6-diaminopimeloyl-D-alanyl-D-alanine-c0 → UDP + Undecaprenyl-diphospho-N-acetylmuramoyl--N-acetylglucosamine-L-ala-D-glu-meso-2-6-diaminopimeloyl-D-ala-D-ala-c0  (c 13)
   Genes: HLV40_RS00220 or HLV40_RS04960

523. glutamine synthetase, putative
   ATP + Ammonia + Undecaprenyl-diphospho-N-acetylmuramoyl--N-acetylglucosamine-L-ala-D-glu-meso-2-6-diaminopimeloyl-D-ala-D-ala-c0 → H+ + ADP + Phosphate + Undecaprenyl-diphospho-N-acetylmuramoyl-(N-acetylglucosamine)-L-alanyl-D-glutaminyl-meso-2,6-diaminopimeloyl-D-alanyl-D-alanine-c0  (c 13)
   Genes: HLV40_RS05670

524. Peptidoglycan subunit synthesis_c
   Undecaprenyl-diphospho-N-acetylmuramoyl--N-acetylglucosamine-L-ala-D-glu-meso-2-6-diaminopimeloyl-D-ala-D-ala-c0 + Peptidoglycan polymer (n-1 subunits)-c0 → Bactoprenyl diphosphate-c0 + Peptidoglycan polymer (n subunits)  (c 13)
   Genes: HLV40_RS10150 and HLV40_RS03990 and HLV40_RS16600 and HLV40_RS10155

525. undecaprenyl-diphosphate phosphohydrolase
   Bactoprenyl diphosphate-c0 + H2O → 2 H+ + Undecaprenylphosphate-c0 + Phosphate  (c 13)
   Genes: HLV40_RS00545

526. UDP-4-deoxy-4-formamido-L-arabinose:undecaprenyl-phosphate 4-deoxy-4-formamido-L-arabinosyltransferase
   H+ + UDP-L-Ara4FN-c0 + Undecaprenylphosphate-c0 → UDP + Undecaprenyl phosphate alpha-L-Ara4FN-c0  (c 13)
   Genes: HLV40_RS03100 or HLV40_RS04325 or HLV40_RS08405

527. UDP-4-deoxy-4-formamido-L-arabinose:undecaprenyl-phosphate 4-deoxy-4-formamido-L-arabinosyltransferase
   UDP + Undecaprenyl phosphate alpha-L-Ara4FN-c0 → H+ + UDP-L-Ara4FN-c0 + Undecaprenylphosphate-c0  (c 13)
   Genes: HLV40_RS00235 or HLV40_RS03530 or HLV40_RS04555 or HLV40_RS04580 or HLV40_RS04620 or HLV40_RS05375 or HLV40_RS09930 or HLV40_RS10285 or HLV40_RS10705 or HLV40_RS11035 or HLV40_RS11535 or HLV40_RS12360 or HLV40_RS14380

528. Teichoic acid (unsubstituted) export
   H+ + Undecaprenylphosphate-c0 + glycerol teichoic acid (n=45), linked, unsubstituted-c0 → Prenol-45n teichoic acid-c0 + Peptidoglycan polymer (n-1 subunits)-c0  (c 13)
   Genes: HLV40_RS13310

529. Teichoic acid (unsubstituted) export
   Prenol-45n teichoic acid-c0 + Peptidoglycan polymer (n-1 subunits)-c0 → H+ + Undecaprenylphosphate-c0 + glycerol teichoic acid (n=45), linked, unsubstituted-c0  (c 13)
   Genes: HLV40_RS13310

530. Teichoic acid (glucose substituted) export
   H+ + Undecaprenylphosphate-c0 + glycerol teichoic acid (n=45), linked, glucose substituted-c0 → Peptidoglycan polymer (n-1 subunits)-c0 + Prenol-45n teichoic acid-glucose substituted-c0  (c 13)
   Genes: HLV40_RS13310

531. Teichoic acid (glucose substituted) export
   Peptidoglycan polymer (n-1 subunits)-c0 + Prenol-45n teichoic acid-glucose substituted-c0 → H+ + Undecaprenylphosphate-c0 + glycerol teichoic acid (n=45), linked, glucose substituted-c0  (c 13)
   Genes: HLV40_RS13310

532. Teichoic acid (D-alanine substituted) export
   H+ + Undecaprenylphosphate-c0 + glycerol teichoic acid (n=45), linked, D-ala substituted-c0 → Peptidoglycan polymer (n-1 subunits)-c0 + Prenol-45n teichoic acid-alanine substituted-c0  (c 13)
   Genes: HLV40_RS00840

533. Teichoic acid (D-alanine substituted) export
   Peptidoglycan polymer (n-1 subunits)-c0 + Prenol-45n teichoic acid-alanine substituted-c0 → H+ + Undecaprenylphosphate-c0 + glycerol teichoic acid (n=45), linked, D-ala substituted-c0  (c 13)
   Genes: HLV40_RS02030

534. O16 antigen polymerase (periplasm)_c
   Bactoprenyl diphosphate-c0 + (O16 antigen)x3 undecaprenyl diphosphate → (O16 antigen)x2 undecaprenyl diphosphate + O16 antigen undecaprenyl diphosphate  (c 13)
   Genes: HLV40_RS01495

535. O16 antigen polymerase (periplasm)_c
   (O16 antigen)x2 undecaprenyl diphosphate + O16 antigen undecaprenyl diphosphate → Bactoprenyl diphosphate-c0 + (O16 antigen)x3 undecaprenyl diphosphate  (c 13)
   Genes: HLV40_RS01495

536. O16 antigen polymerase (periplasm)_c
   Bactoprenyl diphosphate-c0 + (O16 antigen)x2 undecaprenyl diphosphate → 2 O16 antigen undecaprenyl diphosphate  (c 13)
   Genes: HLV40_RS07760 and HLV40_RS07775

537. O16 antigen polymerase (periplasm)_c
   2 O16 antigen undecaprenyl diphosphate → Bactoprenyl diphosphate-c0 + (O16 antigen)x2 undecaprenyl diphosphate  (c 13)
   Genes: HLV40_RS09850 and HLV40_RS14250

538. Peptidoglycan subunit synthesis_c
   Bactoprenyl diphosphate-c0 + Peptidoglycan polymer (n subunits) → Undecaprenyl-diphospho-N-acetylmuramoyl--N-acetylglucosamine-L-ala-D-glu-meso-2-6-diaminopimeloyl-D-ala-D-ala-c0 + Peptidoglycan polymer (n-1 subunits)-c0  (c 13)
   Genes: HLV40_RS08905 and HLV40_RS10825

539. UDP-N-acetyl-D-glucosamine:undecaprenyl-diphospho-N-acetylmuramoyl-L-alanyl-gamma-D-glutamyl-meso-2,6-diaminopimeloyl-D-alanyl-D-alanine 4-beta-N-acetylglucosaminlytransferase
   UDP + Undecaprenyl-diphospho-N-acetylmuramoyl--N-acetylglucosamine-L-ala-D-glu-meso-2-6-diaminopimeloyl-D-ala-D-ala-c0 → UDP-N-acetyl-D-glucosamine + Undecaprenyl-diphospho-N-acetylmuramoyl-L-alanyl-D-glutamyl-meso-2-6-diaminopimeloyl-D-alanyl-D-alanine-c0  (c 13)
   Genes: HLV40_RS00220 or HLV40_RS04960

540. UDP-N-acetylglucosamine-N-acetylmuramyl-(pentapeptide)pyrophosphoryl-undecaprenol N-acetylglucosamine transferase
   UDP-N-acetyl-D-glucosamine + Undecaprenyl-diphospho-N-acetylmuramoyl-L-alanyl-D-glutamyl-meso-2,6-diaminopimeloyl-D-alanyl-D-alanine → H+ + UDP + Undecaprenyl-diphospho-N-acetylmuramoyl-(N-acetylglucosamine)-L-ala-D-glu-meso-2,6-diaminopimeloyl-D-ala-D-ala  (c 13)
   Genes: HLV40_RS00550

541. UDP-N-acetyl-D-glucosamine:N-acetyl-alpha-D-muramyl(oyl-L-Ala-gamma-D-Glu-L-Lys-D-Ala-D-Ala)-diphosphoundecaprenol 4-beta-N-acetylglucosaminlytransferase
   UDP-N-acetyl-D-glucosamine + MurAc(oyl-L-Ala-D-gamma-Glu-L-Lys-D-Ala-D-Ala)-diphospho- undecaprenol-c0 → UDP + Undecaprenyl-diphospho-N-acetylmuramoyl-(N-acetylglucosamine)-L-alanyl-gamma-D-glutamyl-L-lysyl-D-alanyl-D-alanine-c0  (c 13)
   Genes: HLV40_RS00235 or HLV40_RS04580 or HLV40_RS04620 or HLV40_RS05375 or HLV40_RS09930 or HLV40_RS10285 or HLV40_RS11035 or HLV40_RS11535 or HLV40_RS12360 or HLV40_RS14380

542. Undecaprenyl-diphospho-N-acetylmuramoyl-(N-acetylglucosamine)-L-alanyl-gamma-D-glutamyl-L-lysyl-D-alanyl-D-alanine:ammonia ligase (ADP-forming)_c
   ATP + Undecaprenyl-diphospho-N-acetylmuramoyl-(N-acetylglucosamine)-L-alanyl-gamma-D-glutamyl-L-lysyl-D-alanyl-D-alanine-c0 + Ammonia → H+ + ADP + Undecaprenyl-diphospho-N-acetylmuramoyl-(N-acetylglucosamine)-L-alanyl-D-isoglutaminyl-L-lysyl-D-alanyl-D-alanine + Phosphate  (c 13)
   Genes: HLV40_RS02030

543. UDP-N-acetyl-D-glucosamine:N-acetyl-alpha-D-muramyl(oyl-L-Ala-gamma-D-Glu-L-Lys-D-Ala-D-Ala)-diphosphoundecaprenol 4-beta-N-acetylglucosaminlytransferase
   UDP + Undecaprenyl-diphospho-N-acetylmuramoyl-(N-acetylglucosamine)-L-alanyl-gamma-D-glutamyl-L-lysyl-D-alanyl-D-alanine-c0 → UDP-N-acetyl-D-glucosamine + MurAc(oyl-L-Ala-D-gamma-Glu-L-Lys-D-Ala-D-Ala)-diphospho- undecaprenol-c0  (c 13)
   Genes: HLV40_RS00235 or HLV40_RS04580 or HLV40_RS04620 or HLV40_RS05375 or HLV40_RS09930 or HLV40_RS10285 or HLV40_RS11035 or HLV40_RS11535 or HLV40_RS12360 or HLV40_RS14380

544. (R)-3-Hydroxytetradecanoly-[acyl-carrier-protein]:UDP-N-acetyl-glucosamine 3-O-(3-hydroxytetradecanoyl)transferase
   UDP-N-acetyl-D-glucosamine + (R)-3-Hydroxytetradecanoyl-[acyl-carrier-protein]-c0 → UDP-3-O-(beta-hydroxymyristoyl)-N-acetylglucosamine-c0 + ACP-c0  (c 13)
   Genes: HLV40_RS01180

545. UDP-3-O-[(3R)-3-hydroxymyristoyl]-N-acetylglucosamine amidohydrolase
   UDP-3-O-(beta-hydroxymyristoyl)-N-acetylglucosamine-c0 + H2O → UDP-3-O-(beta-hydroxymyristoyl)-D-glucosamine-c0 + Acetate  (c 13)
   Genes: HLV40_RS05715

546. (3R)-3-hydroxymyristoyl-[acyl-carrier protein]:UDP-3-O-[(3R)-3-hydroxymyristoyl]-alpha-D-glucosamine N-acetyltransferase
   UDP-3-O-(beta-hydroxymyristoyl)-D-glucosamine-c0 + (R)-3-Hydroxytetradecanoyl-[acyl-carrier-protein]-c0 → H+ + UDP-2,3-bis(3-hydroxytetradecanoyl)glucosamine-c0 + ACP-c0  (c 13)
   Genes: HLV40_RS12115